Tryptophan metabolism in Shigella dysenteriae 1617
Subsystem of AGORA2 Shigella dysenteriae 1617, a genome-scale metabolic model of Shigella dysenteriae 1617, version 2.01. It holds 9 reactions and 11 genes.

1. Acetyl Coenzyme A C-Acetyltransferase, EC 2.3.1.9
   2 Acetyl-CoA <=> Acetoacetyl-CoA + CoA  (cytosol)
   Genes: (SD1617_RS06765 or SD1617_RS04960) or (SD1617_RS06765 or SD1617_RS04960)
   Rhea 21039; KEGG R00238; MetaNetX MNXR95194

2. anthranilate synthase, EC 4.1.3.27
   chorismate + L-glutamine => anthranilate + L-glutamate + H+ + Pyruvate  (cytosol)
   Genes: 754093.3.6037_1.peg or 754093.3.6038_2_5.peg
   MetaNetX MNXR32743

3. anthranilate phosphoribosyltransferase, EC 2.4.2.18
   anthranilate + 5-Phospho-alpha-D-ribose 1-diphosphate => Diphosphate + N-(5-Phospho-D-ribosyl)anthranilate  (cytosol)
   Genes: 754093.3.6038_2_5.peg
   MetaNetX MNXR68365

4. phosphoribosylanthranilate isomerase, EC 5.3.1.24
   N-(5-Phospho-D-ribosyl)anthranilate <=> 1-(2-Carboxyphenylamino)-1-deoxy-D-ribulose 5-phosphate  (cytosol)
   Genes: 754093.3.6039_9_6.peg
   MetaNetX MNXR4422

5. indole-3-glycerol-phosphate synthase, EC 4.1.1.48
   1-(2-Carboxyphenylamino)-1-deoxy-D-ribulose 5-phosphate + H+ => C-(3-Indolyl)-glycerol 3-phosphate + CO2 + H2O  (cytosol)
   Genes: 754093.3.6039_9_6.peg
   MetaNetX MNXR3091

6. tryptophan synthase (indoleglycerol phosphate), EC 4.2.1.20
   C-(3-Indolyl)-glycerol 3-phosphate + L-serine => Glyceraldehyde 3-phosphate + H2O + L-tryptophan  (cytosol)
   Genes: 754093.3.6040_11.peg or 754093.3.6041_10.peg
   MetaNetX MNXR7565

7. (1S,2R)-1-C-(indol-3-yl)glycerol 3-phosphate, EC 4.2.1.20
   C-(3-Indolyl)-glycerol 3-phosphate <=> Glyceraldehyde 3-phosphate + Indole  (cytosol)
   Genes: SD1617_RS26490 and SD1617_RS26495
   MetaNetX MNXR9546

8. tryptophan synthase (indole), EC 4.2.1.122, 4.2.1.20
   Indole + L-serine => H2O + L-tryptophan  (cytosol)
   Genes: SD1617_RS26495 and SD1617_RS26490

9. anthranilate synthase 2, EC 4.1.3.27
   chorismate + Ammonium => anthranilate + H2O + H+ + Pyruvate  (cytosol)
   Genes: SD1617_RS26475 and SD1617_RS26480
   MetaNetX MNXR81688